A KEGG organism pathway
Organism: Chlamydia trachomatis F/11-96 (Prokaryotes > Bacteria > Chlamydiota > Chlamydia)
Genes are placed on KEGG's reference pathway by orthology. The organism may not use every step.

## Reaction sequence 1 (genes listed for only part of it)
1. D-Glyceraldehyde 3-phosphate + Pyruvate <=> 1-Deoxy-D-xylulose 5-phosphate. Pyruvate + D-Glyceraldehyde 3-phosphate <=> 1-Deoxy-D-xylulose 5-phosphate + CO2 (R05636, EC 2.2.1.7). Catalysed by 1-deoxy-D-xylulose-5-phosphate synthase: O173_01805.
2. 1-Deoxy-D-xylulose 5-phosphate => 2-C-Methyl-D-erythritol 4-phosphate. 2-C-Methyl-D-erythritol 4-phosphate + NADP+ <=> 1-Deoxy-D-xylulose 5-phosphate + NADPH + H+ (R05688, EC 1.1.1.267). Catalysed by 1-deoxy-D-xylulose-5-phosphate reductoisomerase: O173_00395.
3. 2-C-Methyl-D-erythritol 4-phosphate => 4-(Cytidine 5'-diphospho)-2-C-methyl-D-erythritol. 2-C-Methyl-D-erythritol 4-phosphate + CTP <=> 4-(Cytidine 5'-diphospho)-2-C-methyl-D-erythritol + Diphosphate (R05633, EC 2.7.7.60). Catalysed by 2-C-methyl-D-erythritol 4-phosphate cytidylyltransferase: O173_02535.
4. 4-(Cytidine 5'-diphospho)-2-C-methyl-D-erythritol => 2-Phospho-4-(cytidine 5'-diphospho)-2-C-methyl-D-erythritol. 4-(Cytidine 5'-diphospho)-2-C-methyl-D-erythritol + ATP <=> 2-Phospho-4-(cytidine 5'-diphospho)-2-C-methyl-D-erythritol + ADP (R05634, EC 2.7.1.148). Catalysed by 4-diphosphocytidyl-2-C-methyl-D-erythritol kinase: O173_04495.
5. 2-Phospho-4-(cytidine 5'-diphospho)-2-C-methyl-D-erythritol => 2-C-Methyl-D-erythritol 2,4-cyclodiphosphate. 2-Phospho-4-(cytidine 5'-diphospho)-2-C-methyl-D-erythritol <=> 2-C-Methyl-D-erythritol 2,4-cyclodiphosphate + CMP (R05637, EC 4.6.1.12). Catalysed by 2-C-methyl-D-erythritol 2,4-cyclodiphosphate synthase: O173_02380.
6. 2-C-Methyl-D-erythritol 2,4-cyclodiphosphate => 1-Hydroxy-2-methyl-2-butenyl 4-diphosphate. 2-C-Methyl-D-erythritol 2,4-cyclodiphosphate + 2 Reduced ferredoxin <=> 1-Hydroxy-2-methyl-2-butenyl 4-diphosphate + H2O + 2 Oxidized ferredoxin (R08689, EC 1.17.7.1). Catalysed by (E)-4-hydroxy-3-methylbut-2-enyl-diphosphate synthase: O173_00310. Alternatively: 1-Hydroxy-2-methyl-2-butenyl 4-diphosphate + H2O + Oxidized flavodoxin <=> 2-C-Methyl-D-erythritol 2,4-cyclodiphosphate + Reduced flavodoxin (R10859, EC 1.17.7.3). Catalysed by (E)-4-hydroxy-3-methylbut-2-enyl-diphosphate synthase: O173_00310.
7. 1-Hydroxy-2-methyl-2-butenyl 4-diphosphate => Isopentenyl diphosphate. 1-Hydroxy-2-methyl-2-butenyl 4-diphosphate + 2 Reduced ferredoxin + 2 H+ <=> Isopentenyl diphosphate + 2 Oxidized ferredoxin + H2O (R05884, EC 1.17.7.4). Catalysed by 4-hydroxy-3-methylbut-2-en-1-yl diphosphate reductase: O173_04810.
8. Isopentenyl diphosphate <=> Dimethylallyl diphosphate. Reaction R01123. No gene is listed for this step.

## Reaction sequence 2
1. Dimethylallyl diphosphate + Isopentenyl diphosphate => Geranyl diphosphate. Dimethylallyl diphosphate + Isopentenyl diphosphate <=> Diphosphate + Geranyl diphosphate (R01658, EC 2.5.1.1). Catalysed by geranylgeranyl diphosphate synthase, type II: O173_03450.
2. Geranyl diphosphate + Isopentenyl diphosphate => trans,trans-Farnesyl diphosphate. Geranyl diphosphate + Isopentenyl diphosphate <=> Diphosphate + trans,trans-Farnesyl diphosphate (R02003, EC 2.5.1.10). Catalysed by geranylgeranyl diphosphate synthase, type II: O173_03450.
3. trans,trans-Farnesyl diphosphate + Isopentenyl diphosphate => Geranylgeranyl diphosphate. trans,trans-Farnesyl diphosphate + Isopentenyl diphosphate <=> Diphosphate + Geranylgeranyl diphosphate (R02061, EC 2.5.1.29). Catalysed by geranylgeranyl diphosphate synthase, type II: O173_03450.

## Further reactions
trans-Anhydromevalonate 5-phosphate => Isopentenyl phosphate. trans-Anhydromevalonate 5-phosphate <=> Isopentenyl phosphate + CO2 (R12895, EC 4.1.1.126). Catalysed by flavin prenyltransferase: O173_01190.
1-Hydroxy-2-methyl-2-butenyl 4-diphosphate => Dimethylallyl diphosphate. Dimethylallyl diphosphate + 2 Oxidized ferredoxin + H2O <=> 1-Hydroxy-2-methyl-2-butenyl 4-diphosphate + 2 Reduced ferredoxin + 2 H+ (R08210, EC 1.17.7.4). Catalysed by 4-hydroxy-3-methylbut-2-en-1-yl diphosphate reductase: O173_04810.
trans,trans-Farnesyl diphosphate => di-trans,poly-cis-Undecaprenyl diphosphate. trans,trans-Farnesyl diphosphate + 8 Isopentenyl diphosphate <=> di-trans,poly-cis-Undecaprenyl diphosphate + 8 Diphosphate (R06447, EC 2.5.1.31). Catalysed by undecaprenyl diphosphate synthase: O173_02475.

## Compounds on the reference map, across all species
Pyruvate; Acetyl-CoA; D-Glyceraldehyde 3-phosphate; Isopentenyl diphosphate; Dimethylallyl diphosphate; Acetoacetyl-CoA; Geranyl diphosphate; Geranylgeranyl diphosphate; (S)-3-Hydroxy-3-methylglutaryl-CoA; (R)-Mevalonate; trans,trans-Farnesyl diphosphate; (R)-5-Phosphomevalonate; (2E,6E)-Farnesol; (R)-5-Diphosphomevalonate; all-trans-Hexaprenyl diphosphate; cis-1,4-Polyisoprene; 2-trans,6-trans-Farnesal; all-trans-Nonaprenyl diphosphate; all-trans-Octaprenyl diphosphate; all-trans-Heptaprenyl diphosphate; Protein C-terminal S-farnesyl-L-cysteine; di-trans,poly-cis-Undecaprenyl diphosphate; Protein C-terminal S-farnesyl-L-cysteine methyl ester; Phytyl diphosphate; ditrans,polycis-Polyprenyl diphosphate; Polyprenol; 2-C-Methyl-D-erythritol 4-phosphate; 4-(Cytidine 5'-diphospho)-2-C-methyl-D-erythritol; 2-Phospho-4-(cytidine 5'-diphospho)-2-C-methyl-D-erythritol; 1-Deoxy-D-xylulose 5-phosphate; 2-C-Methyl-D-erythritol 2,4-cyclodiphosphate; 1-Hydroxy-2-methyl-2-butenyl 4-diphosphate; Isoprene; 2-cis,6-trans-Farnesyl diphosphate; all-trans-Decaprenyl diphosphate; trans,octacis-Decaprenyl diphosphate; Farnesylcysteine; 2-cis,6-cis-Farnesyl diphosphate; tritrans,heptacis-Undecaprenyl diphosphate; trans,polycis-Polyprenyl diphosphate; S-Farnesyl protein; trans,trans-Farnesyl phosphate; Isopentenyl phosphate; (R)-Mevalonate 3-phosphate; (R)-Mevalonate 3,5-bisphosphate; trans-Anhydromevalonate 5-phosphate

This pathway is Terpenoid backbone biosynthesis - Chlamydia trachomatis F/11-96.
KEGG pathway ctch00900
Class: Metabolism > Metabolism of terpenoids and polyketides

Terpenoids, also known as isoprenoids, are a large class of natural products consisting of isoprene (C5) units. There are two biosynthetic pathways, the mevalonate pathway and the non-mevalonate pathway or the MEP/DOXP pathway, for the terpenoid building blocks: isopentenyl diphosphate (IPP) and dimethylallyl diphosphate (DMAPP). The action of prenyltransferases then generates higher-order building blocks: geranyl diphosphate (GPP), farsenyl diphosphate (FPP), and geranylgeranyl diphosphate (GGPP), which are the precursors of monoterpenoids (C10), sesquiterpenoids (C15), and diterpenoids (C20), respectively. Condensation of these building blocks gives rise to the precursors of sterols (C30) and carotenoids (C40). The MEP/DOXP pathway is absent in higher animals and fungi, but in green plants the MEP/DOXP and mevalonate pathways co-exist in separate cellular compartments. The MEP/DOXP pathway, operating in the plastids, is responsible for the formation of essential oil monoterpenes and linalyl acetate, some sesquiterpenes, diterpenes, and carotenoids and phytol. The mevalonate pathway, operating in the cytosol, gives rise to triterpenes, sterols, and most sesquiterpenes.

## Related pathways
Glycolysis / Gluconeogenesis; Ubiquinone and other terpenoid-quinone biosynthesis; Cysteine and methionine metabolism
